One subsystem of blankName (saracardoso/Metabolic_Models), a genome-scale metabolic model of Homo sapiens: 17 reactions and 21 genes.

1. MAR04078, EC 1.5.3.17
   H2O + O2 + spermine → 3-amino-propanal + H2O2 + spermidine  (cytosol)
   Genes: SMOX

2. MAR04079, EC 1.2.1.3
   3-amino-propanal + H2O + NADP+ → beta-alanine + 2 H+ + NADPH  (cytosol)
   Genes: ALDH3A2 or ALDH2 or ALDH1B1 or ALDH9A1 or ALDH7A1

3. MAR04425, EC 6.3.2.11
   ATP + beta-alanine + histidine → AMP + carnosine + H+ + PPi  (cytosol)
   Genes: CARNS1
   Evidence: PMID 448355, 487087

4. MAR04427, EC 3.4.13.3, 3.4.13.20
   carnosine + H2O → beta-alanine + histidine  (cytosol)
   Genes: CNDP2 or CNDP1
   Evidence: PMID 2334521, 4026801

5. MAR07993, EC 1.2.1.3
   3-amino-propanal + H2O + NAD+ → beta-alanine + 2 H+ + NADH  (cytosol)
   Genes: ALDH3A2 or ALDH2 or ALDH1B1 or ALDH9A1 or ALDH7A1

6. MAR07991
   H2O + O2 + spermidine → 1,3-diaminopropane + 4-aminobutanal + H2O2  (cytosol)

7. MAR07992, EC 1.4.3.6, 1.4.3.21, 1.4.3.22
   1,3-diaminopropane + H2O + O2 → 3-amino-propanal + H+ + H2O2 + NH3  (cytosol)
   Genes: AOC1 or AOC3 or AOC2

8. 1, 3-Diaminopropane:Oxygen Oxidoreductase (Deaminating), EC 1.4.3.6
   1,3-diaminopropane + H2O + O2 → 3-amino-propanal + H2O2 + NH4+  (cytosol)
   Genes: AOC1 or AOC3 or AOC2
   Evidence: PMID 15035803, 8920635, 9653080

9. MAR04689
   4-aminobutanal + H2O + NAD+ → 4-aminobutyrate + 2 H+ + NADH  (cytosol)
   Genes: ALDH9A1

10. MAR04174, EC 4.1.1.11, 4.1.1.15
   aspartate + H+ → beta-alanine + CO2  (cytosol)
   Genes: GAD1 or GAD2
   Evidence: PMID 10411630, 12887686, 1516767, 2878977, 6387051, 6707648

11. MAR04330, EC 2.6.1.55, 2.6.1.19
   3-oxopropanoate + glutamate ⇌ AKG + beta-alanine  (mitochondria)
   Genes: ABAT
   Evidence: PMID 10447691, 23842, 3113494, 3132542, 4154214, 4719123, 7851425

12. MAR04347, EC 3.5.1.6
   3-ureidopropionate + H+ + H2O → beta-alanine + CO2 + NH3  (cytosol)
   Genes: UPB1
   Evidence: PMID 10542323, 15638804, 3678231

13. MAR04688, EC 1.2.1.3, 1.2.1.19
   4-aminobutanal + H2O + NAD+ → 4-aminobutyrate + 2 H+ + NADH  (mitochondria)
   Genes: ALDH3A2 or ALDH2 or ALDH1B1 or ALDH9A1 or ALDH7A1
   Evidence: PMID 2925663, 8155713, 8269919, 8786138, 9417993

14. MAR04735, EC 4.2.1.17
   acrylyl-CoA + H2O ⇌ 3-hydroxypropionyl-CoA  (mitochondria)
   Genes: HADHA and EHHADH and ECHS1
   Evidence: PMID 10671535

15. 3-Hydroxyisobutyryl-Coenzyme A Hydrolase, EC 3.1.2.4
   H2O + 3-hydroxypropionyl-CoA → CoA + H+ + hydracrylate  (cytosol)
   Genes: HIBCH
   Evidence: PMID 8824301

16. Beta-Aminopropion Aldehyde:NAD+ Oxidoreductase, Mitochondrial, EC 1.5.1.12
   H2O + NAD+ + 3-amino-propanal → beta-alanine + 2 H+ + NADH  (mitochondria)
   Genes: ALDH2 or ALDH1B1 or ALDH4A1

17. Propenoyl Coenzyme A Hydrolase, Peroxisomal, EC 4.2.1.17
   H2O + acrylyl-CoA → 3-hydroxypropionyl-CoA  (peroxisome)
   Genes: EHHADH
   Evidence: PMID 8188243

Genes: SMOX, ALDH3A2, ALDH2, ALDH1B1, ALDH9A1, ALDH7A1, GAD1, GAD2, ABAT, UPB1, CARNS1, CNDP2, CNDP1, HADHA, EHHADH, ECHS1, AOC1, AOC3, AOC2, HIBCH, ALDH4A1

Subsystem: Beta-alanine metabolism